SRR9219929.asm1 (Gibbons-Lab/2021_microbiome_course_data): NAD Metabolism
Organism: an organism or community that the file does not name
4 reactions and 3 genes.
The model file names no subsystems; reactions are grouped by the subsystem or pathway that their identifiers have in BiGG, VMH, KEGG or MetaCyc, so a group may be only a fragment of its pathway.

1. Deamino-NAD+ nucleotidohydrolase, EC 3.6.1.22, 3.6.1.9
   Deamino-NAD+ + H2O → AMP + 2 H+ + Nicotinate D-ribonucleotide  (cytosol)
   Genes: k141_112_21

2. Nicotinate-mononucleotide adenylyltransferase, EC 6.3.5.1
   ATP + Deamino-NAD+ + L-Glutamine + H2O → AMP + L-Glutamate + H+ + Nicotinamide adenine dinucleotide + Diphosphate  (cytosol)
   Genes: k141_246_59

3. Purine nucleoside phosphorylase, EC 2.4.2.1
   Phosphate + N Ribosylnicotinamide ⇌ H+ + Nicotinamide + Alpha-D-Ribose 1-phosphate  (cytosol)
   Genes: k141_41_56

4. Nucleotide phosphatase, EC 2.4.2.1
   H+ + Nicotinate + Alpha-D-Ribose 1-phosphate → Nicotinate D-ribonucleoside + Phosphate  (cytosol)

Genes: k141_112_21, k141_246_59, k141_41_56